A KEGG organism pathway
Organism: Synechococcus sp. CBW1107 (Prokaryotes > Bacteria > Cyanobacteriota > Synechococcus)
Derived from the reference map by orthology, which does not show that the pathway is active here.
Only part of this genome's gene assignments is listed here.

[Reaction sequence 1 (genes listed for only part of it)]
1. D-Fructose 6-phosphate => D-Glucosamine 6-phosphate. Reaction R00768.
2. D-Glucosamine 6-phosphate => alpha-D-Glucosamine 1-phosphate. Reaction R02060.
3. alpha-D-Glucosamine 1-phosphate => N-Acetyl-alpha-D-glucosamine 1-phosphate. Acetyl-CoA + alpha-D-Glucosamine 1-phosphate <=> CoA + N-Acetyl-alpha-D-glucosamine 1-phosphate (R05332, EC 2.3.1.157). Catalysed by bifunctional UDP-N-acetylglucosamine pyrophosphorylase / glucosamine-1-phosphate N-acetyltransferase: glmU (I1E95_14295).
4. N-Acetyl-alpha-D-glucosamine 1-phosphate => UDP-N-acetyl-alpha-D-glucosamine. UTP + N-Acetyl-alpha-D-glucosamine 1-phosphate <=> Diphosphate + UDP-N-acetyl-alpha-D-glucosamine (R00416, EC 2.7.7.23). Catalysed by bifunctional UDP-N-acetylglucosamine pyrophosphorylase / glucosamine-1-phosphate N-acetyltransferase: glmU.

[Further reactions]
- GDP-mannose => GDP-4-dehydro-6-deoxy-D-mannose. GDP-mannose <=> GDP-4-dehydro-6-deoxy-D-mannose + H2O (R00888, EC 4.2.1.47). Catalysed by GDPmannose 4,6-dehydratase: gmd (I1E95_15020).
- UDP-glucose <=> UDP-alpha-D-galactose (R00291, EC 5.1.3.2). Catalysed by UDP-glucose 4-epimerase: galE (I1E95_08510).

The pathway described above: Biosynthesis of nucleotide sugars - Synechococcus sp. CBW1107
KEGG pathway sycb01250
Class: Pathway map

[Modules complete in this genome]
- UDP-GlcNAc biosynthesis, prokaryotes, Fru-6P => UDP-GlcNAc (M00909)
- UDP-MurNAc biosynthesis, Fru-6P => UDP-MurNAc (M00995)
